Metabolic pathways - Brachybacterium sp. NBEC-018 (part 3 of 4)
KEGG pathway brha01100
Organism: Brachybacterium sp. NBEC-018 (Prokaryotes > Bacteria > Actinomycetota > Brachybacterium)
Derived from the reference map by orthology, which does not show that the pathway is active here.
Only part of this genome's gene assignments is listed here.

## Pantothenate biosynthesis, 2-oxoisovalerate/spermine => pantothenate (module M00913, partly present)
2) 2-Dehydropantoate <=> (R)-Pantoate. Reaction R02472.
3) New starting compound: Spermine <=> 3-Aminopropanal. Reaction R09076.
4) 3-Aminopropanal <=> beta-Alanine. 3-Aminopropanal + NAD+ + H2O <=> beta-Alanine + NADH + H+ (R00904, EC 1.2.1.3). Catalysed by aldehyde dehydrogenase (NAD+): NLU66_04445.
5) (R)-Pantoate + beta-Alanine <=> Pantothenate. ATP + (R)-Pantoate + beta-Alanine <=> AMP + Diphosphate + Pantothenate (R02473, EC 6.3.2.1). Catalysed by pantoate--beta-alanine ligase: panC (NLU66_13725).

## Methionine degradation (module M00035, partly present)
1) L-Methionine <=> S-Adenosyl-L-methionine. Orthophosphate + Diphosphate + S-Adenosyl-L-methionine <=> ATP + L-Methionine + H2O (R00177, EC 2.5.1.6). Catalysed by S-adenosylmethionine synthetase: metK (NLU66_12565).
2) S-Adenosyl-L-methionine <=> S-Adenosyl-L-homocysteine. Reaction R04858.
3) S-Adenosyl-L-homocysteine <=> L-Homocysteine. Reaction R00192.
4) L-Serine + L-Homocysteine <=> L-Cystathionine. L-Serine + L-Homocysteine <=> L-Cystathionine + H2O (R01290, EC 4.2.1.22). Catalysed by cystathionine beta-synthase: NLU66_05430.

## Guanine ribonucleotide biosynthesis, IMP => GDP,GTP (module M00050, partly present)
1) IMP <=> Xanthosine 5'-phosphate. Reaction R01130.
2) Xanthosine 5'-phosphate <=> GMP. Reaction R01230 or R01231.
3) GMP <=> GDP. ATP + GMP <=> ADP + GDP (R00332, EC 2.7.4.8). Catalysed by guanylate kinase: gmk (NLU66_12580).
4) GDP <=> GTP. ATP + GDP <=> ADP + GTP (R00330, EC 2.7.4.6). Catalysed by nucleoside-diphosphate kinase: ndk.

## Glycogen degradation, glycogen => glucose-6P (module M00855, partly present)
1) Starch <=> D-Glucose 1-phosphate. Starch + Orthophosphate <=> Amylose + D-Glucose 1-phosphate (R02111, EC 2.4.1.1). Catalysed by glycogen phosphorylase: glgP (NLU66_14310); 4-alpha-glucanotransferase: malQ (NLU66_13365).
2) D-Glucose 1-phosphate <=> D-Glucose 6-phosphate (R08639, EC 5.4.2.2). Catalysed by phosphoglucomutase: pgm.

## Guanine ribonucleotide degradation, GMP => Urate (module M00959, partly present)
1) GMP <=> Guanosine. GMP + H2O <=> Guanosine + Orthophosphate (R01227, EC 3.1.3.5). Catalysed by 5'-nucleotidase: NLU66_12470.
2) Guanosine <=> Guanine. Guanosine + Orthophosphate <=> Guanine + alpha-D-Ribose 1-phosphate (R02147, EC 2.4.2.1). Catalysed by purine-nucleoside phosphorylase: NLU66_09040; purine-nucleoside phosphorylase: deoD; purine-nucleoside/S-methyl-5'-thioadenosine phosphorylase / adenosine deaminase: pgeF.
3) Guanine <=> Xanthine. Reaction R01676.
4) Xanthine <=> Urate. Reaction R02103 or R02107.

## Further reactions
3-Oxohexanoyl-CoA <=> Butanoyl-CoA + Acetyl-CoA. Acetyl-CoA + Butanoyl-CoA <=> CoA + 3-Oxohexanoyl-CoA (R01177, EC 2.3.1.9). Catalysed by acetyl-CoA C-acetyltransferase: NLU66_01840, NLU66_07900.
Acetoacetyl-CoA <=> Acetyl-CoA. 2 Acetyl-CoA <=> CoA + Acetoacetyl-CoA (R00238, EC 2.3.1.9). Catalysed by acetyl-CoA C-acetyltransferase: NLU66_01840, NLU66_07900.
Succinate <=> Fumarate. Quinone + Succinate <=> Hydroquinone + Fumarate (R02164, EC 1.3.5.1). Catalysed by succinate dehydrogenase flavoprotein subunit: sdhA (NLU66_08950); succinate dehydrogenase cytochrome b subunit: sdhC (NLU66_08960).
Pyruvate <=> Phosphoenolpyruvate. ATP + Pyruvate + H2O <=> AMP + Phosphoenolpyruvate + Orthophosphate (R00199, EC 2.7.9.2). Catalysed by pyruvate, water dikinase: ppsA (NLU66_03265).
Phosphoenolpyruvate <=> Oxaloacetate. Orthophosphate + Oxaloacetate <=> H2O + Phosphoenolpyruvate + CO2 (R00345, EC 4.1.1.31). Catalysed by phosphoenolpyruvate carboxylase: ppc (NLU66_16950).
Succinate <=> Succinyl-CoA. ATP + Succinate + CoA <=> ADP + Orthophosphate + Succinyl-CoA (R00405, EC 6.2.1.5). Catalysed by succinyl-CoA synthetase alpha subunit: sucD (NLU66_15670); succinyl-CoA synthetase beta subunit: sucC (NLU66_15675).
2-Oxoglutarate <=> L-Glutamate. L-Glutamate + NADP+ + H2O <=> 2-Oxoglutarate + Ammonia + NADPH + H+ (R00248, EC 1.4.1.13, 1.4.1.4). Catalysed by glutamate dehydrogenase (NADP+): gdhA (NLU66_03855); glutamate synthase (NADPH) large chain: gltB (NLU66_12515).
5'-Methylthioadenosine <=> 5-Methylthio-D-ribose. 5'-Methylthioadenosine + H2O <=> Adenine + 5-Methylthio-D-ribose (R01401, EC 3.2.2.9). Catalysed by adenosylhomocysteine nucleosidase: mtnN (NLU66_17235).
5'-Methylthioadenosine <=> S-Methyl-5-thio-D-ribose 1-phosphate. 5'-Methylthioadenosine + Orthophosphate <=> Adenine + S-Methyl-5-thio-D-ribose 1-phosphate (R01402, EC 2.4.2.28). Catalysed by purine-nucleoside/S-methyl-5'-thioadenosine phosphorylase / adenosine deaminase: pgeF.
Dolichyl phosphate D-mannose + [Protein]-L-serine <=> (Man)1 (Ser/Thr)1. Dolichyl phosphate D-mannose + [Protein]-L-serine <=> Dolichyl phosphate + G13027 (R07620, EC 2.4.1.109). Catalysed by dolichyl-phosphate-mannose-protein mannosyltransferase: NLU66_13360.
Chorismate <=> Isochorismate (R01717, EC 5.4.4.2). Catalysed by menaquinone-specific isochorismate synthase: NLU66_07530.
Isochorismate <=> 2-Succinyl-5-enolpyruvyl-6-hydroxy-3-cyclohexene-1-carboxylate. Isochorismate + 2-Oxoglutarate <=> 2-Succinyl-5-enolpyruvyl-6-hydroxy-3-cyclohexene-1-carboxylate + CO2 (R08165, EC 2.2.1.9). Catalysed by 2-succinyl-5-enolpyruvyl-6-hydroxy-3-cyclohexene-1-carboxylate synthase: menD (NLU66_07520).
2-Succinylbenzoate <=> 2-Succinylbenzoyl-CoA. ATP + 2-Succinylbenzoate + CoA <=> AMP + Diphosphate + 2-Succinylbenzoyl-CoA (R04030, EC 6.2.1.26). Catalysed by o-succinylbenzoate---CoA ligase: NLU66_07500.
2-Succinylbenzoyl-CoA <=> 1,4-Dihydroxy-2-naphthoyl-CoA. 2-Succinylbenzoyl-CoA <=> 1,4-Dihydroxy-2-naphthoyl-CoA + H2O (R07263, EC 4.1.3.36). Catalysed by naphthoate synthase: NLU66_07505.
Glycolate + Oxygen <=> Glyoxylate + Hydrogen peroxide (R00475, EC 1.1.3.15). Catalysed by glycolate dehydrogenase FAD-linked subunit: NLU66_16295.
L-Homoserine <=> O-Succinyl-L-homoserine. Succinyl-CoA + L-Homoserine <=> CoA + O-Succinyl-L-homoserine (R01777, EC 2.3.1.46). Catalysed by homoserine O-acetyltransferase/O-succinyltransferase: NLU66_12835.
trans-Cinnamate <=> cis-3-(3-Carboxyethenyl)-3,5-cyclohexadiene-1,2-diol. trans-Cinnamate + Oxygen + NADH + H+ <=> cis-3-(3-Carboxyethenyl)-3,5-cyclohexadiene-1,2-diol + NAD+ (R06783, EC 1.14.12.19). Catalysed by 3-phenylpropionate/trans-cinnamate dioxygenase ferredoxin component: NLU66_12670.
Coproporphyrin III <=> Fe-coproporphyrin III. Fe-coproporphyrin III + 2 H+ <=> Coproporphyrin III + Fe2+ (R11329, EC 4.99.1.9). Catalysed by protoporphyrin/coproporphyrin ferrochelatase: NLU66_06190.
(Z)-But-2-ene-1,2,3-tricarboxylate <=> (2S,3R)-3-Hydroxybutane-1,2,3-tricarboxylate. (2S,3R)-3-Hydroxybutane-1,2,3-tricarboxylate <=> (Z)-But-2-ene-1,2,3-tricarboxylate + H2O (R04425, EC 4.2.1.99). Catalysed by aconitate hydratase A / 2-methylisocitrate dehydratase: acnA.
(2S,3R)-3-Hydroxybutane-1,2,3-tricarboxylate <=> Succinate. (2S,3R)-3-Hydroxybutane-1,2,3-tricarboxylate <=> Pyruvate + Succinate (R00409, EC 4.1.3.30). Catalysed by isocitrate/methylisocitrate lyase: aceA.
[Dihydrolipoyllysine-residue (2-methylpropanoyl)transferase] S-(3-methylbutanoyl)dihydrolipoyllysine <=> 3-Methylbutanoyl-CoA + Enzyme N6-(dihydrolipoyl)lysine. 3-Methylbutanoyl-CoA + Enzyme N6-(dihydrolipoyl)lysine <=> CoA + [Dihydrolipoyllysine-residue (2-methylpropanoyl)transferase] S-(3-methylbutanoyl)dihydrolipoyllysine (R04097, EC 2.3.1.168). Catalysed by 2-oxoisovalerate dehydrogenase E2 component (dihydrolipoyl transacylase): NLU66_06740.
Enzyme N6-(dihydrolipoyl)lysine <=> Enzyme N6-(lipoyl)lysine. Enzyme N6-(dihydrolipoyl)lysine + NAD+ <=> Enzyme N6-(lipoyl)lysine + NADH + H+ (R07618, EC 1.8.1.4). Catalysed by dihydrolipoyl dehydrogenase: lpdA.
D-Fructose 6-phosphate <=> D-Mannose 6-phosphate. D-Mannose 6-phosphate <=> D-Fructose 6-phosphate (R00772, EC 5.3.1.8). Catalysed by mannose-6-phosphate isomerase: manA (NLU66_04415).
Pyruvate <=> L-Alanine. L-Alanine + 2-Oxoglutarate <=> Pyruvate + L-Glutamate (R00258, EC 2.6.1.2). Catalysed by alanine-synthesizing transaminase: NLU66_16835.
Indoleglycerol phosphate <=> Indole. Indoleglycerol phosphate <=> Indole + D-Glyceraldehyde 3-phosphate (R02340, EC 4.2.1.20). Catalysed by tryptophan synthase alpha chain: trpA; tryptophan synthase beta chain: trpB.
Acetyl phosphate <=> Acetyl-CoA. Acetyl-CoA + Orthophosphate <=> CoA + Acetyl phosphate (R00230, EC 2.3.1.8). Catalysed by phosphate acetyltransferase: pta (NLU66_15850).
Acetate <=> Acetyl-CoA. ATP + Acetate + CoA <=> AMP + Diphosphate + Acetyl-CoA (R00235, EC 6.2.1.1). Catalysed by acetyl-CoA synthetase: acs (NLU66_06130), acs (NLU66_13845).
2-Oxo-3-hydroxy-4-phosphobutanoate <=> O-Phospho-4-hydroxy-L-threonine. O-Phospho-4-hydroxy-L-threonine + 2-Oxoglutarate <=> 2-Oxo-3-hydroxy-4-phosphobutanoate + L-Glutamate (R05085, EC 2.6.1.52). Catalysed by phosphoserine aminotransferase: serC.
O-Phospho-L-serine <=> N-[(2S)-2-Amino-2-carboxyethyl]-L-glutamate. O-Phospho-L-serine + L-Glutamate <=> N-[(2S)-2-Amino-2-carboxyethyl]-L-glutamate + Orthophosphate (R11705, EC 2.5.1.140). Catalysed by N-(2-amino-2-carboxyethyl)-L-glutamate synthase: sbnA (NLU66_03710).
Thiamin monophosphate <=> Thiamine. Thiamin monophosphate + H2O <=> Thiamine + Orthophosphate (R02135, EC 3.1.3.100). Catalysed by ribosome biogenesis GTPase / thiamine phosphate phosphatase: rsgA (NLU66_09835).
2-trans,6-trans-Farnesal <=> Farnesoic acid. 2-trans,6-trans-Farnesal + NAD+ + H2O <=> Farnesoic acid + NADH + H+ (R08146, EC 1.2.1.3). Catalysed by aldehyde dehydrogenase (NAD+): NLU66_04445.
Orotate + 5-Phospho-alpha-D-ribose 1-diphosphate <=> Orotidine 5'-phosphate. Orotidine 5'-phosphate + Diphosphate <=> Orotate + 5-Phospho-alpha-D-ribose 1-diphosphate (R01870, EC 2.4.2.10). Catalysed by orotate phosphoribosyltransferase: pyrE (NLU66_06565).
Orotidine 5'-phosphate <=> UMP. Orotidine 5'-phosphate <=> UMP + CO2 (R00965, EC 4.1.1.23). Catalysed by orotidine-5'-phosphate decarboxylase: pyrF (NLU66_12590).
L-Histidine <=> Urocanate. L-Histidine <=> Urocanate + Ammonia (R01168, EC 4.3.1.3). Catalysed by histidine ammonia-lyase: hutH (NLU66_15590).
4-Imidazolone-5-propanoate <=> N-Formimino-L-glutamate. 4-Imidazolone-5-propanoate + H2O <=> N-Formimino-L-glutamate (R02288, EC 3.5.2.7). Catalysed by imidazolonepropionase: hutI (NLU66_15595).
L-Threonine <=> 2-Oxobutanoate. L-Threonine <=> 2-Oxobutanoate + Ammonia (R00996, EC 4.3.1.19). Catalysed by threonine dehydratase: ilvA (NLU66_15550).
S-Adenosyl-L-homocysteine <=> S-Ribosyl-L-homocysteine. S-Adenosyl-L-homocysteine + H2O <=> S-Ribosyl-L-homocysteine + Adenine (R00194, EC 3.2.2.9). Catalysed by adenosylhomocysteine nucleosidase: mtnN.
L-Serine <=> O-Acetyl-L-serine. L-Serine + Acetyl-CoA <=> O-Acetyl-L-serine + CoA (R00586, EC 2.3.1.30). Catalysed by serine O-acetyltransferase: cysE (NLU66_14005).
D-Glucuronate <=> D-Fructuronate (R01482, EC 5.3.1.12). Catalysed by glucuronate isomerase: uxaC (NLU66_03500), uxaC (NLU66_04590).
3-Oxopropanoate <=> Acetyl-CoA. 3-Oxopropanoate + CoA + NAD+ <=> Acetyl-CoA + CO2 + NADH + H+ (R00705, EC 1.2.1.18, 1.2.1.27). Catalysed by malonate-semialdehyde dehydrogenase (acetylating) / methylmalonate-semialdehyde dehydrogenase: NLU66_02545.
3-Oxopropanoate <=> Acetyl-CoA. 3-Oxopropanoate + CoA + NADP+ <=> Acetyl-CoA + CO2 + NADPH + H+ (R00706, EC 1.2.1.18). Catalysed by malonate-semialdehyde dehydrogenase (acetylating) / methylmalonate-semialdehyde dehydrogenase: NLU66_02545.
Ascorbate <=> L-Ascorbate 6-phosphate. Protein N(pi)-phospho-L-histidine + Ascorbate <=> Protein histidine + L-Ascorbate 6-phosphate (R07671, EC 2.7.1.194). Catalysed by ascorbate PTS system EIIA or EIIAB component: NLU66_05225; ascorbate PTS system EIIC component: NLU66_05220.
L-Ribulose 5-phosphate <=> D-Xylulose 5-phosphate (R05850, EC 5.1.3.4). Catalysed by L-ribulose-5-phosphate 4-epimerase: NLU66_04810.
D-Galacturonate <=> D-Tagaturonate (R01983, EC 5.3.1.12). Catalysed by glucuronate isomerase: uxaC.
GTP <=> (8S)-3',8-Cyclo-7,8-dihydroguanosine 5'-triphosphate. GTP + S-Adenosyl-L-methionine + Reduced acceptor <=> (8S)-3',8-Cyclo-7,8-dihydroguanosine 5'-triphosphate + 5'-Deoxyadenosine + L-Methionine + Acceptor (R09394, EC 4.1.99.22). Catalysed by GTP 3',8-cyclase: moaA (NLU66_15950).
(8S)-3',8-Cyclo-7,8-dihydroguanosine 5'-triphosphate <=> Precursor Z. (8S)-3',8-Cyclo-7,8-dihydroguanosine 5'-triphosphate + H2O <=> Precursor Z + Diphosphate (R11372, EC 4.6.1.17). Catalysed by cyclic pyranopterin monophosphate synthase: moaC (NLU66_15940).
L-Serine <=> Pyruvate. L-Serine <=> Pyruvate + Ammonia (R00220, EC 4.3.1.19). Catalysed by threonine dehydratase: ilvA.
dTDP-glucose <=> dTDP-4-oxo-6-deoxy-D-glucose. dTDP-glucose <=> dTDP-4-oxo-6-deoxy-D-glucose + H2O (R06513, EC 4.2.1.46). Catalysed by dTDP-glucose 4,6-dehydratase: rfbB (NLU66_05555).
N4-Acetylaminobutanal <=> 4-Acetamidobutanoate. N4-Acetylaminobutanal + NAD+ + H2O <=> 4-Acetamidobutanoate + NADH + H+ (R05050, EC 1.2.1.3). Catalysed by aldehyde dehydrogenase (NAD+): NLU66_04445.
Sulfate <=> Adenylyl sulfate. ATP + Sulfate <=> Diphosphate + Adenylyl sulfate (R00529, EC 2.7.7.4). Catalysed by sulfate adenylyltransferase subunit 2: cysD (NLU66_10240).
2,5-Dioxopentanoate <=> 2-Oxoglutarate. 2,5-Dioxopentanoate + NADP+ + H2O <=> 2-Oxoglutarate + NADPH + H+ (R00264, EC 1.2.1.3). Catalysed by aldehyde dehydrogenase (NAD+): NLU66_04445.
(S)-1-Pyrroline-5-carboxylate <=> L-Proline. L-Proline + NAD+ <=> (S)-1-Pyrroline-5-carboxylate + NADH + H+ (R01248, EC 1.5.1.2). Catalysed by pyrroline-5-carboxylate reductase: proC.
Prephenate <=> Phenylpyruvate. Prephenate <=> Phenylpyruvate + H2O + CO2 (R01373, EC 4.2.1.51). Catalysed by prephenate dehydratase: pheA (NLU66_17115).
L-Arogenate <=> L-Phenylalanine. L-Arogenate <=> L-Phenylalanine + H2O + CO2 (R00691, EC 4.2.1.51). Catalysed by prephenate dehydratase: pheA.
UDP-glucose <=> UDP-6-sulfoquinovose. UDP-glucose + Sulfite <=> UDP-6-sulfoquinovose + H2O (R05775, EC 3.13.1.1). Catalysed by UDP-sulfoquinovose synthase: NLU66_06090.
Nitrite <=> Ammonia. Ammonia + 3 NAD+ + 2 H2O <=> Nitrite + 3 NADH + 3 H+ (R00787, EC 1.7.1.15). Catalysed by nitrite reductase (NADH) large subunit: nirB (NLU66_10230), nirB (NLU66_10965); nitrite reductase (NADH) small subunit: nirD (NLU66_10225), nirD (NLU66_10970).
D-Ribose 5-phosphate + D-Glyceraldehyde 3-phosphate + L-Glutamine <=> Pyridoxal phosphate. D-Ribose 5-phosphate + D-Glyceraldehyde 3-phosphate + L-Glutamine <=> Pyridoxal phosphate + L-Glutamate + 3 H2O + Orthophosphate (R10089, EC 4.3.3.6). Catalysed by pyridoxal 5'-phosphate synthase pdxS subunit: pdxS (NLU66_02845); pyridoxal 5'-phosphate synthase pdxT subunit: pdxT (NLU66_02850).
2-Oxoadipate <=> Glutaryl-CoA. 2-Oxoadipate + CoA + NAD+ <=> Glutaryl-CoA + CO2 + NADH + H+ (R01933, EC 1.2.1.-). Catalysed by dihydrolipoyl dehydrogenase: lpdA.
Retinol <=> Retinal. Retinol + NAD+ <=> Retinal + NADH + H+ (R02124, EC 1.1.1.1). Catalysed by alcohol dehydrogenase: NLU66_06365; alcohol dehydrogenase, propanol-preferring: adhP (NLU66_17170).
Propanoyl-CoA <=> Propanoyl phosphate. Propanoyl-CoA + Orthophosphate <=> Propanoyl phosphate + CoA (R00921, EC 2.3.1.8). Catalysed by phosphate acetyltransferase: pta.
Propanoyl-CoA <=> Enzyme N6-(S-propyldihydrolipoyl)lysine. Propanoyl-CoA + Enzyme N6-(dihydrolipoyl)lysine <=> CoA + Enzyme N6-(S-propyldihydrolipoyl)lysine (R10998, EC 2.3.1.168). Catalysed by 2-oxoisovalerate dehydrogenase E2 component (dihydrolipoyl transacylase): NLU66_06740.
L-Glutamate <=> L-Glutamine. L-Glutamine + H2O <=> L-Glutamate + Ammonia (R00256, EC 3.5.1.2, 6.3.5.5). Catalysed by glutaminase: NLU66_08270, glsA (NLU66_17150); carbamoyl-phosphate synthase large subunit: carB; carbamoyl-phosphate synthase small subunit: carA; phosphoribosylformylglycinamidine synthase subunit PurQ / glutaminase: purQ.
L-Glutamate <=> D-Glutamate (R00260, EC 5.1.1.3). Catalysed by glutamate racemase: murI (NLU66_09605).
2-Oxoglutarate <=> L-Glutamate. 2 L-Glutamate + NADP+ <=> L-Glutamine + 2-Oxoglutarate + NADPH + H+ (R00114, EC 1.4.1.13). Catalysed by glutamate synthase (NADPH) large chain: gltB.
Glyoxylate <=> Glycolate. Glycolate + Acceptor <=> Glyoxylate + Reduced acceptor (R00476, EC 1.1.99.14). Catalysed by glycolate dehydrogenase FAD-linked subunit: NLU66_16295.
Glycine <=> L-2-Amino-3-oxobutanoic acid. Acetyl-CoA + Glycine <=> CoA + L-2-Amino-3-oxobutanoic acid (R00371, EC 2.3.1.29). Catalysed by glycine C-acetyltransferase: NLU66_09545.
L-Threonine <=> L-2-Amino-3-oxobutanoic acid. L-Threonine + NAD+ <=> L-2-Amino-3-oxobutanoic acid + NADH + H+ (R01465, EC 1.1.1.103). Catalysed by threonine 3-dehydrogenase: tdh (NLU66_09550).
Acetate <=> Acetyl adenylate. ATP + Acetate <=> Diphosphate + Acetyl adenylate (R00316, EC 6.2.1.1). Catalysed by acetyl-CoA synthetase: acs.
Acetyl adenylate <=> Acetyl-CoA. Acetyl adenylate + CoA <=> AMP + Acetyl-CoA (R00236, EC 6.2.1.1). Catalysed by acetyl-CoA synthetase: acs.
Acetaldehyde <=> Acetate. Acetaldehyde + NAD+ + H2O <=> Acetate + NADH + H+ (R00710, EC 1.2.1.3). Catalysed by aldehyde dehydrogenase (NAD+): NLU66_04445.
Acetaldehyde <=> Acetate. Acetaldehyde + NADP+ + H2O <=> Acetate + NADPH + H+ (R00711, EC 1.2.1.-). Catalysed by aldehyde dehydrogenase: NLU66_17165.
Pyruvate <=> Acetyl-CoA. Pyruvate + CoA + NAD+ <=> Acetyl-CoA + CO2 + NADH + H+ (R00209, EC 1.2.1.104). Catalysed by pyruvate dehydrogenase E1 component: aceE (NLU66_11545); dihydrolipoyl dehydrogenase: lpdA; pyruvate dehydrogenase E2 component (dihydrolipoyllysine-residue acetyltransferase): sucB (NLU66_11680).
Phosphoenolpyruvate <=> Pyruvate. Nucleoside triphosphate + Pyruvate <=> NDP + Phosphoenolpyruvate (R02320, EC 2.7.1.40). Catalysed by pyruvate kinase: pyk.
Oxaloacetate <=> L-Aspartate. L-Aspartate + H2O + Oxygen <=> Oxaloacetate + Ammonia + Hydrogen peroxide (R00357, EC 1.4.3.16). Catalysed by L-aspartate oxidase: nadB.
2-Oxoglutarate <=> Succinyl-CoA. 2-Oxoglutarate + CoA + NAD+ <=> Succinyl-CoA + CO2 + NADH + H+ (R08549, EC 1.2.1.105). Catalysed by dihydrolipoyl dehydrogenase: lpdA; multifunctional 2-oxoglutarate metabolism enzyme: NLU66_09865.
D-Glutamate <=> D-Glutamine. D-Glutamine + H2O <=> D-Glutamate + Ammonia (R01579, EC 3.5.1.2). Catalysed by glutaminase: NLU66_08270, glsA; phosphoribosylformylglycinamidine synthase subunit PurQ / glutaminase: purQ.
(S)-Methylmalonate semialdehyde <=> Propanoyl-CoA. (S)-Methylmalonate semialdehyde + CoA + NAD+ <=> Propanoyl-CoA + CO2 + NADH + H+ (R00935, EC 1.2.1.27). Catalysed by malonate-semialdehyde dehydrogenase (acetylating) / methylmalonate-semialdehyde dehydrogenase: NLU66_02545.
(S)-Methylmalonate semialdehyde <=> Methylmalonate. (S)-Methylmalonate semialdehyde + NAD+ + H2O <=> Methylmalonate + NADH + H+ (R03869, EC 1.2.1.3). Catalysed by aldehyde dehydrogenase (NAD+): NLU66_04445.
2-Methylpropanoyl-CoA <=> [Dihydrolipoyllysine-residue (2-methylpropanoyl)transferase] S-(2-methylpropanoyl)dihydrolipoyllysine. 2-Methylpropanoyl-CoA + Enzyme N6-(dihydrolipoyl)lysine <=> CoA + [Dihydrolipoyllysine-residue (2-methylpropanoyl)transferase] S-(2-methylpropanoyl)dihydrolipoyllysine (R02662, EC 2.3.1.168). Catalysed by 2-oxoisovalerate dehydrogenase E2 component (dihydrolipoyl transacylase): NLU66_06740.
Mandelonitrile <=> Prunasin. Prunasin + H2O <=> Mandelonitrile + D-Glucose (R02558, EC 3.2.1.21). Catalysed by beta-glucosidase: NLU66_02140, NLU66_05080.
Prunasin <=> Amygdalin. Prunasin + D-Glucose <=> Amygdalin + H2O (R02985, EC 3.2.1.21). Catalysed by beta-glucosidase: NLU66_02140, NLU66_05080.
Quercetin <=> Isoquercitrin. Isoquercitrin + H2O <=> Quercetin + beta-D-Glucose (R13065, EC 3.2.1.21). Catalysed by beta-glucosidase: NLU66_02140, NLU66_05080.
Itaconate <=> Itaconyl-CoA. ATP + Itaconate + CoA <=> ADP + Orthophosphate + Itaconyl-CoA (R02404, EC 6.2.1.5). Catalysed by succinyl-CoA synthetase alpha subunit: sucD; succinyl-CoA synthetase beta subunit: sucC.
2-Deoxy-5-keto-D-gluconic acid 6-phosphate <=> 2-Deoxy-5-keto-D-gluconic acid. 2-Deoxy-5-keto-D-gluconic acid + ATP <=> 2-Deoxy-5-keto-D-gluconic acid 6-phosphate + ADP (R05661, EC 2.7.1.92). Catalysed by 5-dehydro-2-deoxygluconokinase: iolC (NLU66_02520).
GTP <=> Guanosine 3'-diphosphate 5'-triphosphate. ATP + GTP <=> AMP + Guanosine 3'-diphosphate 5'-triphosphate (R00429, EC 2.7.6.5). Catalysed by GTP diphosphokinase / guanosine-3',5'-bis(diphosphate) 3'-diphosphatase: NLU66_13005.
Guanosine 3',5'-bis(diphosphate) <=> GDP. Guanosine 3',5'-bis(diphosphate) + H2O <=> GDP + Diphosphate (R00336, EC 3.1.7.2). Catalysed by GTP diphosphokinase / guanosine-3',5'-bis(diphosphate) 3'-diphosphatase: NLU66_13005.
GDP <=> GTP. GTP + Pyruvate <=> GDP + Phosphoenolpyruvate (R00430, EC 2.7.1.40). Catalysed by pyruvate kinase: pyk.
Guanine <=> GMP. GMP + Diphosphate <=> Guanine + 5-Phospho-alpha-D-ribose 1-diphosphate (R01229, EC 2.4.2.8). Catalysed by hypoxanthine phosphoribosyltransferase: hpt (NLU66_13770).
Xanthine <=> Xanthosine 5'-phosphate. Xanthosine 5'-phosphate + Diphosphate <=> Xanthine + 5-Phospho-alpha-D-ribose 1-diphosphate (R02142, EC 2.4.2.8). Catalysed by hypoxanthine phosphoribosyltransferase: hpt.
Xanthosine 5'-phosphate <=> Xanthosine. Xanthosine 5'-phosphate + H2O <=> Xanthosine + Orthophosphate (R02719, EC 3.1.3.5). Catalysed by 5'-nucleotidase: NLU66_12470.
Xanthosine <=> Xanthine. Xanthosine + Orthophosphate <=> Xanthine + alpha-D-Ribose 1-phosphate (R02297, EC 2.4.2.1). Catalysed by purine-nucleoside phosphorylase: NLU66_09040; purine-nucleoside phosphorylase: deoD.
dGTP <=> dGMP. dGTP + H2O <=> dGMP + Diphosphate (R01855, EC 3.6.1.-). Catalysed by XTP/dITP diphosphohydrolase: rdgB (NLU66_09620).
dGTP <=> Deoxyguanosine. dGTP + H2O <=> Deoxyguanosine + Triphosphate (R01856, EC 3.1.5.1). Catalysed by dGTPase: NLU66_11460.
Deoxyguanosine <=> dGMP. dGMP + H2O <=> Deoxyguanosine + Orthophosphate (R01968, EC 3.1.3.5). Catalysed by 5'-nucleotidase: NLU66_12470.
Deoxyguanosine <=> Guanine. Deoxyguanosine + Orthophosphate <=> Guanine + 2-Deoxy-D-ribose 1-phosphate (R01969, EC 2.4.2.1). Catalysed by purine-nucleoside phosphorylase: NLU66_09040; purine-nucleoside phosphorylase: deoD.
Tetrahydrofolate <=> 10-Formyltetrahydrofolate. L-Methionyl-tRNA + 10-Formyltetrahydrofolate <=> Tetrahydrofolate + N-Formylmethionyl-tRNA (R03940, EC 2.1.2.9). Catalysed by methionyl-tRNA formyltransferase: fmt (NLU66_11835).
Tetrahydrofolate <=> 5,10-Methenyltetrahydrofolate. 5'-Phosphoribosylglycinamide + 5,10-Methenyltetrahydrofolate + H2O <=> 5'-Phosphoribosyl-N-formylglycinamide + Tetrahydrofolate (R04326, EC 2.1.2.2). Catalysed by phosphoribosylglycinamide formyltransferase 1: purN.
Adenosine <=> Adenine. Adenosine + Orthophosphate <=> Adenine + alpha-D-Ribose 1-phosphate (R01561, EC 2.4.2.1). Catalysed by purine-nucleoside phosphorylase: NLU66_09040; purine-nucleoside phosphorylase: deoD; purine-nucleoside/S-methyl-5'-thioadenosine phosphorylase / adenosine deaminase: pgeF.
3',5'-Cyclic AMP <=> AMP. 3',5'-Cyclic AMP + H2O <=> AMP (R00191, EC 3.1.4.53). Catalysed by 3',5'-cyclic-AMP phosphodiesterase: NLU66_15925.
dATP <=> dADP. dATP + Pyruvate <=> dADP + Phosphoenolpyruvate (R01138, EC 2.7.1.40). Catalysed by pyruvate kinase: pyk.
dAMP <=> Deoxyadenosine. dAMP + H2O <=> Deoxyadenosine + Orthophosphate (R02088, EC 3.1.3.5). Catalysed by 5'-nucleotidase: NLU66_12470.
Deoxyadenosine <=> Deoxyinosine. Deoxyadenosine + H2O <=> Deoxyinosine + Ammonia (R02556, EC 3.5.4.4). Catalysed by adenosine deaminase: NLU66_05530.
Deoxyadenosine <=> Adenine. Deoxyadenosine + Orthophosphate <=> Adenine + 2-Deoxy-D-ribose 1-phosphate (R02557, EC 2.4.2.1). Catalysed by purine-nucleoside phosphorylase: NLU66_09040; purine-nucleoside phosphorylase: deoD.
Dimethyl sulfone <=> Methanesulfonic acid. Dimethyl sulfone + 2 Reduced FMN + 2 Oxygen <=> Methanesulfonic acid + Formaldehyde + 2 FMN + 2 H2O (R10203, EC 1.14.14.35). Catalysed by dimethylsulfone monooxygenase: sfnG (NLU66_06135).
Methanesulfonic acid <=> Sulfite. Methanesulfonic acid + Reduced FMN + Oxygen <=> FMN + Sulfite + H2O + Formaldehyde (R10206, EC 1.14.14.34, 1.14.14.5). Catalysed by FMN reductase: NLU66_05110.
Hypoxanthine <=> Deoxyinosine. Deoxyinosine + Orthophosphate <=> Hypoxanthine + 2-Deoxy-D-ribose 1-phosphate (R02748, EC 2.4.2.1). Catalysed by purine-nucleoside phosphorylase: NLU66_09040; purine-nucleoside phosphorylase: deoD.
IMP <=> Hypoxanthine. IMP + Diphosphate <=> Hypoxanthine + 5-Phospho-alpha-D-ribose 1-diphosphate (R01132, EC 2.4.2.8). Catalysed by hypoxanthine phosphoribosyltransferase: hpt.
Dimethylallyl diphosphate <=> tRNA containing 6-isopentenyladenosine. Dimethylallyl diphosphate + tRNA adenine <=> Diphosphate + tRNA containing 6-isopentenyladenosine (R01122, EC 2.5.1.75). Catalysed by tRNA dimethylallyltransferase: miaA (NLU66_14765).
3-Methyl-2-oxobutanoic acid <=> L-Valine. L-Valine + Pyruvate <=> 3-Methyl-2-oxobutanoic acid + L-Alanine (R01215, EC 2.6.1.66). Catalysed by alanine-synthesizing transaminase: NLU66_16835.
(S)-2-Methylbutanoyl-CoA <=> [Dihydrolipoyllysine-residue (2-methylpropanoyl)transferase] S-(2-methylbutanoyl)dihydrolipoyllysine. (S)-2-Methylbutanoyl-CoA + Enzyme N6-(dihydrolipoyl)lysine <=> CoA + [Dihydrolipoyllysine-residue (2-methylpropanoyl)transferase] S-(2-methylbutanoyl)dihydrolipoyllysine (R03174, EC 2.3.1.168). Catalysed by 2-oxoisovalerate dehydrogenase E2 component (dihydrolipoyl transacylase): NLU66_06740.
alpha-D-Glucose <=> D-Fructose (R00878, EC 5.3.1.5). Catalysed by xylose isomerase: xylA (NLU66_02100).
D-Fructose 1-phosphate <=> Glycerone phosphate. D-Fructose 1-phosphate <=> Glycerone phosphate + D-Glyceraldehyde (R02568, EC 4.1.2.13). Catalysed by fructose-bisphosphate aldolase, class II: fbaA.
D-Fructose 1-phosphate <=> D-Fructose 1,6-bisphosphate. ATP + D-Fructose 1-phosphate <=> ADP + D-Fructose 1,6-bisphosphate (R13203, EC 2.7.1.56). Catalysed by 1-phosphofructokinase: NLU66_08515.
D-Fructose <=> D-Fructose 1-phosphate. Protein N(pi)-phospho-L-histidine + D-Fructose <=> Protein histidine + D-Fructose 1-phosphate (R03232, EC 2.7.1.202). Catalysed by fructose PTS system EIIBC or EIIC component: NLU66_08510.
alpha-D-Glucose <=> beta-D-Glucose (R01602, EC 5.1.3.3). Catalysed by aldose 1-epimerase: NLU66_13705.
beta-D-Glucose <=> beta-D-Glucose 6-phosphate. ATP + beta-D-Glucose <=> ADP + beta-D-Glucose 6-phosphate (R01600, EC 2.7.1.2). Catalysed by glucokinase: NLU66_12880, NLU66_16065.
beta-D-Glucose <=> beta-D-Glucose 6-phosphate. Polyphosphate + beta-D-Glucose <=> Polyphosphate + beta-D-Glucose 6-phosphate (R02187, EC 2.7.1.63). Catalysed by polyphosphate glucokinase: NLU66_11600.
CMP <=> Cytidine. CMP + H2O <=> Cytidine + Orthophosphate (R00511, EC 3.1.3.5). Catalysed by 5'-nucleotidase: NLU66_12470.
Cytidine <=> Uridine. Cytidine + H2O <=> Uridine + Ammonia (R01878, EC 3.5.4.5). Catalysed by cytidine deaminase: NLU66_08995.
